Starch and sucrose metabolism in an organism or community that the file does not name
Subsystem of SRR9275310.asm1 (Gibbons-Lab/2021_microbiome_course_data), a genome-scale metabolic model of an organism or community that the file does not name. It holds 5 reactions and 7 genes.
The model file names no subsystems; reactions are grouped by the subsystem or pathway that their identifiers have in BiGG, VMH, KEGG or MetaCyc, so a group may be only a fragment of its pathway.

- Cellobiose + H2O <-> 2 D-Glucose in the cytosol. Beta-glucosidase (EC 3.2.1.21, 3.2.1.74), encoded by k141_188_17 or k141_58_110.
- H2O + Maltose 6'-phosphate <-> D-Glucose 6-phosphate + D-Glucose in the cytosol. Maltose 6  phosphate glucosidase (EC 3.2.1.122), no gene assigned.
- ATP + Cellobiose + H2O -> ADP + D-Glucose 6-phosphate + D-Glucose + H+ in the cytosol. Beta-glucoside kinase, encoded by k141_1780_7.
- H2O + Maltose -> 2 D-Glucose in the cytosol. Alpha glucosidase (EC 3.2.1.20), encoded by k141_161_32 or k141_749_18 or k141_749_25.
- Beta D Glucose 1 phosphate -> D-Glucose 6-phosphate in the cytosol. PGMT_2, encoded by k141_1745_36.

Genes: k141_188_17, k141_58_110, k141_1780_7, k141_161_32, k141_749_18, k141_749_25, k141_1745_36